A KEGG organism pathway
Organism: Mycobacterium tuberculosis variant bovis BCG Tokyo 172 (Prokaryotes > Bacteria > Actinomycetota > Mycobacterium)
Derived from the reference map by orthology, which does not show that the pathway is active here.

[Genes]
- far (JTY_0877): putative fatty-acid-CoA racemase [K01796; EC 5.1.99.4]
- mcr (JTY_1178): putative alpha-methylacyl-CoA racemase [K01796; EC 5.1.99.4]
- JTY_2196: hypothetical protein [K01897; EC 6.2.1.3]
- fadD15 (JTY_2197): putative long-chain-fatty-acid-CoA ligase [K01897; EC 6.2.1.3]
- nudC (JTY_3219): NADH pyrophosphatase [K03426; EC 3.6.1.22]
- JTY_2263: putative flavoprotein [K00803; EC 2.5.1.26]
- agpS (JTY_3127): putative alkyldihydroxyacetonephosphate synthase [K00803; EC 2.5.1.26]
- aao (JTY_1928): putative D-amino acid oxidase [K00273; EC 1.4.3.3]
- icd2 (JTY_0068): putative isocitrate dehydrogenase [K00031; EC 1.1.1.42]
- icd1 (JTY_3409): isocitrate dehydrogenase [K00031; EC 1.1.1.42]
- sodC (JTY_0441): putative periplasmic Cu-Zn-superoxide dismutase [K04565; EC 1.15.1.1]
- sodA (JTY_3911): Fe-superoxide dismutase [K04564; EC 1.15.1.1]

The pathway described above: Peroxisome - Mycobacterium tuberculosis variant bovis BCG Tokyo 172
KEGG pathway mbt04146
Class: Cellular Processes > Transport and catabolism
